A KEGG organism pathway
Organism: Mycobacterium intracellulare subsp. intracellulare (Prokaryotes > Bacteria > Actinomycetota > Mycobacterium)
Genes are placed on KEGG's reference pathway by orthology. The organism may not use every step.

Reaction sequence 1 (genes listed for only part of it)
Step 1: D-Glucose 1-phosphate => UDP-glucose. UTP + D-Glucose 1-phosphate <=> Diphosphate + UDP-glucose (R00289, EC 2.7.7.9). Catalysed by UTP--glucose-1-phosphate uridylyltransferase: MIP_01609.
Step 2: UDP-glucose => Amylose. UDP-glucose + Amylose <=> UDP + Amylose (R00292, EC 2.4.1.11). Catalysed by glycogen synthase: MIP_05606.
Step 3: From the substrate of step 1: D-Glucose 1-phosphate => ADP-glucose. ATP + D-Glucose 1-phosphate <=> Diphosphate + ADP-glucose (R00948, EC 2.7.7.27). Catalysed by glucose-1-phosphate adenylyltransferase: MIP_02011.
Step 4: ADP-glucose => Amylose. Reaction R02421. No gene is listed for this step.
Step 5: Amylose <=> Starch (R02110, EC 2.4.1.18). Catalysed by 1,4-alpha-glucan branching enzyme: MIP_02220; 1,4-alpha-glucan branching enzyme: MIP_05605.

Reaction sequence 2 (genes listed for only part of it)
Step 1: D-Glucose 1-phosphate => ADP-glucose. Reaction R00948 (MIP_02011), as in step 3 of reaction sequence 1.
Step 2: ADP-glucose => Amylose. Reaction R02421. No gene is listed for this step.
Step 3: Amylose => Starch. Reaction R02110 (MIP_02220, MIP_05605), as in step 5 of reaction sequence 1.
Step 4: Starch => Maltodextrin. Starch + n H2O <=> (n+1) Maltodextrin (R11261, EC 3.2.1.68). Catalysed by isoamylase: MIP_05952, MIP_04514.
Step 5: Maltodextrin <=> 1-alpha-D-[(1->4)-alpha-D-Glucosyl](n-1)-alpha-D-glucopyranoside (R01824, EC 5.4.99.15). Catalysed by (1->4)-alpha-D-glucan 1-alpha-D-glucosylmutase: MIP_04515.
Step 6: 1-alpha-D-[(1->4)-alpha-D-Glucosyl](n-1)-alpha-D-glucopyranoside => alpha,alpha-Trehalose. 1-alpha-D-[(1->4)-alpha-D-Glucosyl](n-1)-alpha-D-glucopyranoside + H2O <=> alpha,alpha-Trehalose + Maltodextrin (R11256, EC 3.2.1.141). Catalysed by maltooligosyltrehalose trehalohydrolase: MIP_04517.

Reaction sequence 3
Step 1: Starch => D-Glucose 1-phosphate. Starch + Orthophosphate <=> Amylose + D-Glucose 1-phosphate (R02111, EC 2.4.1.1). Catalysed by glycogen phosphorylase: MIP_02224; 4-alpha-glucanotransferase: MIP_03852.
Step 2: D-Glucose 1-phosphate <=> D-Glucose 6-phosphate (R08639, EC 5.4.2.2). Catalysed by phosphoglucomutase: MIP_05759.

Further reactions
- D-Glucose => D-Glucose 6-phosphate. ATP + D-Glucose <=> ADP + D-Glucose 6-phosphate (R00299, EC 2.7.1.2). Catalysed by glucokinase: MIP_06684.
- alpha,alpha-Trehalose => D-Glucose. alpha,alpha-Trehalose + H2O <=> 2 D-Glucose (R00010, EC 3.2.1.28). Catalysed by alpha,alpha-trehalase: MIP_02605.
- D-Glucose 6-phosphate <=> D-Fructose 6-phosphate (R00771, EC 5.3.1.9). Catalysed by glucose-6-phosphate isomerase: MIP_01556.
- UDP-glucose + D-Glucose 6-phosphate => alpha,alpha'-Trehalose 6-phosphate. UDP-glucose + alpha-D-Glucose 6-phosphate <=> UDP + alpha,alpha'-Trehalose 6-phosphate (R02737, EC 2.4.1.15). Catalysed by trehalose 6-phosphate synthase: MIP_01044.
- alpha,alpha'-Trehalose 6-phosphate => alpha,alpha-Trehalose. alpha,alpha'-Trehalose 6-phosphate + H2O <=> alpha,alpha-Trehalose + Orthophosphate (R02778, EC 3.1.3.12). Catalysed by trehalose 6-phosphate phosphatase: MIP_06333.
- D-Glucose 1-phosphate + ADP-glucose => alpha-Maltose 1-phosphate. ADP-glucose + D-Glucose 1-phosphate <=> ADP + alpha-Maltose 1-phosphate (R11530, EC 2.4.1.342). Catalysed by alpha-maltose-1-phosphate synthase: MIP_02010.
- alpha-Maltose 1-phosphate => Amylose. alpha-Maltose 1-phosphate + Amylose(n) <=> Orthophosphate + Amylose(n+2) (R09994, EC 2.4.99.16). Catalysed by starch synthase (maltosyl-transferring): MIP_02222.
- Cellobiose => D-Glucose. Cellobiose + H2O <=> 2 D-Glucose (R00306, EC 3.2.1.21). Catalysed by beta-glucosidase: MIP_07436.
- Cellulose => Cellodextrin. Cellulose + H2O <=> Cellulose + Cellodextrin (R11307, EC 3.2.1.4). Catalysed by endoglucanase: MIP_00633.
- Cellodextrin => Cellobiose + D-Glucose. Cellodextrin + (n-2) H2O <=> (n-2) D-Glucose + Cellobiose (R02887, EC 3.2.1.21). Catalysed by beta-glucosidase: MIP_07436.
- Cellodextrin <=> Cellobiose (R11308, EC 3.2.1.4). Catalysed by endoglucanase: MIP_00633.
- Starch <=> Dextrin + Maltose (R02112, EC 3.2.1.1, 3.2.1.133). Catalysed by cyclomaltodextrinase / maltogenic alpha-amylase / neopullulanase: MIP_04002; maltose alpha-D-glucosyltransferase / alpha-amylase: MIP_07591.
- Maltose => D-Glucose. Maltose + H2O <=> 2 D-Glucose (R00028, EC 3.2.1.20). Catalysed by alpha-glucosidase: MIP_02485.
- Maltose <=> alpha,alpha-Trehalose (R01557, EC 5.4.99.16). Catalysed by maltose alpha-D-glucosyltransferase / alpha-amylase: MIP_07591.
- Maltose => D-Glucose + Amylose. Amylose + n D-Glucose <=> n Maltose (R05196, EC 2.4.1.25). Catalysed by 4-alpha-glucanotransferase: MIP_03852.
- Maltose => alpha-Maltose 1-phosphate. ATP + Maltose <=> ADP + alpha-Maltose 1-phosphate (R09945, EC 2.7.1.175). Catalysed by maltokinase: MIP_07589.
- Cyclomaltodextrin => Maltodextrin. Cyclomaltodextrin + H2O <=> Maltodextrin (R03122, EC 3.2.1.54). Catalysed by cyclomaltodextrinase / maltogenic alpha-amylase / neopullulanase: MIP_04002.
- Maltodextrin => Maltose. Maltodextrin + H2O <=> Maltose (R11262, EC 3.2.1.1, 3.2.1.133). Catalysed by cyclomaltodextrinase / maltogenic alpha-amylase / neopullulanase: MIP_04002; maltose alpha-D-glucosyltransferase / alpha-amylase: MIP_07591.
- Sucrose => D-Glucose + D-Fructose. Sucrose + H2O <=> D-Fructose + D-Glucose (R00801, EC 3.2.1.20). Catalysed by alpha-glucosidase: MIP_02485.
- D-Fructose => D-Fructose 6-phosphate. ATP + D-Fructose <=> ADP + D-Fructose 6-phosphate (R00760, EC 2.7.1.4). Catalysed by fructokinase: MIP_01542.
- beta-D-Glucoside => D-Glucose. beta-D-Glucoside + H2O <=> D-Glucose + ROH (R03527, EC 3.2.1.21). Catalysed by beta-glucosidase: MIP_07436.

This pathway is Starch and sucrose metabolism - Mycobacterium intracellulare subsp. intracellulare.
KEGG pathway mid00500
Class: Metabolism > Carbohydrate metabolism

Modules complete in this genome
- Glycogen biosynthesis, glucose-1P => glycogen/starch (M00854)
